filtered-Reactions.tbl (DriesClose/Validation-PaRMMoSaHN): PWY-8448
Organism: an organism or community that the file does not name
8 reactions and 1 gene.

reaction | equation | compartment | EC | gene rule | PMID
D-Alanine:2-oxoglutarate aminotransferase | 2-Oxoglutarate + D-Alanine <-> Pyruvate + D-Glutamate | cytosol | 2.6.1.21, 2.6.1.10 | EGBHEG_05035 | -
D-Phenylalanine:2-oxoglutarate aminotransferase | 2-Oxoglutarate + D-Phenylalanine <-> D-Glutamate + Phenylpyruvate | cytosol | 2.6.1.21, 2.6.1.10 | EGBHEG_05035 | -
D-Aspartate:2-oxoglutarate aminotransferase | D-Aspartate + 4-Hydroxy-2-oxoglutarate <-> Oxaloacetate + 4-Hydroxy-L-glutamate | cytosol | 2.6.1.21, 2.6.1.10 | EGBHEG_05035 | -
D-Ornithine:2-oxoglutarate aminotransferase | D-Ornithine + 2-Oxo acid <-> H+ + 2-Oxo-5-aminovalerate + D-Amino acid | cytosol | 2.6.1.21, 2.6.1.10 | EGBHEG_05035 | -
D-Arginine:2-oxoglutarate aminotransferase | 2-Oxo acid + D-Arginine <-> H+ + 2-Oxo-5-guanidinopentanoate + D-Amino acid | cytosol | 2.6.1.21, 2.6.1.10 | EGBHEG_05035 | -
D-Lysine:2-oxocarboxylate aminotransferase | 2-Oxo acid + D-Lysine <-> H+ + D-Amino acid + 2-Oxo-6-aminocaproate | cytosol | 2.6.1.21, 2.6.1.10 | EGBHEG_05035 | -
D-Lysine:2-oxoglutarate aminotransferase | 2-Oxoglutarate + D-Lysine <-> L-Glutamate + 2-Oxo-6-aminocaproate | cytosol | 2.6.1.21, 2.6.1.10 | EGBHEG_05035 | -
D-Alanine:2-oxoglutarate aminotransferase | D-Alanine + Crosslinked peptideglycan <-> Murein | cytosol | 2.6.1.21, 2.6.1.10 | EGBHEG_05035 | -